A KEGG organism pathway
Organism: Calothrix sp. PCC 7507 (Prokaryotes > Bacteria > Cyanobacteriota > Calothrix)
The steps and any description are KEGG's general ones. This genome's genes are matched to them by orthology.

Reaction sequence 1:
1. D-Glyceraldehyde 3-phosphate + Pyruvate <=> 1-Deoxy-D-xylulose 5-phosphate. Pyruvate + D-Glyceraldehyde 3-phosphate <=> 1-Deoxy-D-xylulose 5-phosphate + CO2 (R05636, EC 2.2.1.7). Catalysed by 1-deoxy-D-xylulose-5-phosphate synthase: Cal7507_1863.
2. 1-Deoxy-D-xylulose 5-phosphate => 2-C-Methyl-D-erythritol 4-phosphate. 2-C-Methyl-D-erythritol 4-phosphate + NADP+ <=> 1-Deoxy-D-xylulose 5-phosphate + NADPH + H+ (R05688, EC 1.1.1.267). Catalysed by 1-deoxy-D-xylulose-5-phosphate reductoisomerase: Cal7507_2913.
3. 2-C-Methyl-D-erythritol 4-phosphate => 4-(Cytidine 5'-diphospho)-2-C-methyl-D-erythritol. 2-C-Methyl-D-erythritol 4-phosphate + CTP <=> 4-(Cytidine 5'-diphospho)-2-C-methyl-D-erythritol + Diphosphate (R05633, EC 2.7.7.60). Catalysed by 2-C-methyl-D-erythritol 4-phosphate cytidylyltransferase: Cal7507_1801.
4. 4-(Cytidine 5'-diphospho)-2-C-methyl-D-erythritol => 2-Phospho-4-(cytidine 5'-diphospho)-2-C-methyl-D-erythritol. 4-(Cytidine 5'-diphospho)-2-C-methyl-D-erythritol + ATP <=> 2-Phospho-4-(cytidine 5'-diphospho)-2-C-methyl-D-erythritol + ADP (R05634, EC 2.7.1.148). Catalysed by 4-diphosphocytidyl-2-C-methyl-D-erythritol kinase: Cal7507_5710.
5. 2-Phospho-4-(cytidine 5'-diphospho)-2-C-methyl-D-erythritol => 2-C-Methyl-D-erythritol 2,4-cyclodiphosphate. 2-Phospho-4-(cytidine 5'-diphospho)-2-C-methyl-D-erythritol <=> 2-C-Methyl-D-erythritol 2,4-cyclodiphosphate + CMP (R05637, EC 4.6.1.12). Catalysed by 2-C-methyl-D-erythritol 2,4-cyclodiphosphate synthase: Cal7507_0825.
6. 2-C-Methyl-D-erythritol 2,4-cyclodiphosphate => 1-Hydroxy-2-methyl-2-butenyl 4-diphosphate. 2-C-Methyl-D-erythritol 2,4-cyclodiphosphate + 2 Reduced ferredoxin <=> 1-Hydroxy-2-methyl-2-butenyl 4-diphosphate + H2O + 2 Oxidized ferredoxin (R08689, EC 1.17.7.1). Catalysed by (E)-4-hydroxy-3-methylbut-2-enyl-diphosphate synthase: Cal7507_1794. Alternatively: 1-Hydroxy-2-methyl-2-butenyl 4-diphosphate + H2O + Oxidized flavodoxin <=> 2-C-Methyl-D-erythritol 2,4-cyclodiphosphate + Reduced flavodoxin (R10859, EC 1.17.7.3). Catalysed by (E)-4-hydroxy-3-methylbut-2-enyl-diphosphate synthase: Cal7507_1794.
7. 1-Hydroxy-2-methyl-2-butenyl 4-diphosphate => Isopentenyl diphosphate. 1-Hydroxy-2-methyl-2-butenyl 4-diphosphate + 2 Reduced ferredoxin + 2 H+ <=> Isopentenyl diphosphate + 2 Oxidized ferredoxin + H2O (R05884, EC 1.17.7.4). Catalysed by 4-hydroxy-3-methylbut-2-en-1-yl diphosphate reductase: Cal7507_3280.
8. Isopentenyl diphosphate <=> Dimethylallyl diphosphate (R01123, EC 5.3.3.2). Catalysed by isopentenyl-diphosphate Delta-isomerase: Cal7507_5208.

Reaction sequence 2:
1. Dimethylallyl diphosphate + Isopentenyl diphosphate => Geranyl diphosphate. Dimethylallyl diphosphate + Isopentenyl diphosphate <=> Diphosphate + Geranyl diphosphate (R01658, EC 2.5.1.1). Catalysed by geranylgeranyl diphosphate synthase, type II: Cal7507_2674.
2. Geranyl diphosphate + Isopentenyl diphosphate => trans,trans-Farnesyl diphosphate. Geranyl diphosphate + Isopentenyl diphosphate <=> Diphosphate + trans,trans-Farnesyl diphosphate (R02003, EC 2.5.1.10). Catalysed by geranylgeranyl diphosphate synthase, type II: Cal7507_2674.
3. trans,trans-Farnesyl diphosphate + Isopentenyl diphosphate => Geranylgeranyl diphosphate. trans,trans-Farnesyl diphosphate + Isopentenyl diphosphate <=> Diphosphate + Geranylgeranyl diphosphate (R02061, EC 2.5.1.29). Catalysed by geranylgeranyl diphosphate synthase, type II: Cal7507_2674.

Further reactions:
- trans-Anhydromevalonate 5-phosphate => Isopentenyl phosphate. trans-Anhydromevalonate 5-phosphate <=> Isopentenyl phosphate + CO2 (R12895, EC 4.1.1.126). Catalysed by flavin prenyltransferase: Cal7507_3027.
- 1-Hydroxy-2-methyl-2-butenyl 4-diphosphate => Dimethylallyl diphosphate. Dimethylallyl diphosphate + 2 Oxidized ferredoxin + H2O <=> 1-Hydroxy-2-methyl-2-butenyl 4-diphosphate + 2 Reduced ferredoxin + 2 H+ (R08210, EC 1.17.7.4). Catalysed by 4-hydroxy-3-methylbut-2-en-1-yl diphosphate reductase: Cal7507_3280.
- Geranyl diphosphate => all-trans-Nonaprenyl diphosphate. Geranyl diphosphate + 7 Isopentenyl diphosphate <=> all-trans-Nonaprenyl diphosphate + 7 Diphosphate (R09250, EC 2.5.1.84). Catalysed by all-trans-nonaprenyl-diphosphate synthase: Cal7507_0890.
- trans,trans-Farnesyl diphosphate => di-trans,poly-cis-Undecaprenyl diphosphate. trans,trans-Farnesyl diphosphate + 8 Isopentenyl diphosphate <=> di-trans,poly-cis-Undecaprenyl diphosphate + 8 Diphosphate (R06447, EC 2.5.1.31). Catalysed by undecaprenyl diphosphate synthase: Cal7507_2554, Cal7507_3171.
- Geranylgeranyl diphosphate => Phytyl diphosphate. Geranylgeranyl diphosphate + 3 H+ + 3 NADPH <=> Phytyl diphosphate + 3 NADP+ (R02063, EC 1.3.1.83). Catalysed by geranylgeranyl diphosphate/geranylgeranyl-bacteriochlorophyllide a reductase: Cal7507_0409.
- Geranylgeranyl diphosphate => all-trans-Nonaprenyl diphosphate. Geranylgeranyl diphosphate + 5 Isopentenyl diphosphate <=> all-trans-Nonaprenyl diphosphate + 5 Diphosphate (R09251, EC 2.5.1.85). Catalysed by all-trans-nonaprenyl-diphosphate synthase: Cal7507_0890.

This pathway is Terpenoid backbone biosynthesis - Calothrix sp. PCC 7507.
KEGG pathway calo00900
Class: Metabolism > Metabolism of terpenoids and polyketides

Modules complete in this genome:
- C10-C20 isoprenoid biosynthesis, bacteria (M00364)
- C5 isoprenoid biosynthesis, non-mevalonate pathway (M00096)
